Pathway: Galactose metabolism - Klebsiella pneumoniae subsp. pneumoniae KPNIH32
KEGG pathway kpg00052
Organism: Klebsiella pneumoniae subsp. pneumoniae KPNIH32 (Prokaryotes > Bacteria > Enterobacteria > Klebsiella)
The steps and any description are KEGG's general ones. This genome's genes are matched to them by orthology.
Class: Metabolism > Carbohydrate metabolism

[Galactose degradation, Leloir pathway, galactose => alpha-D-glucose-1P (module M00632, complete in this genome)]
(1) D-Galactose <=> alpha-D-Galactose (R10619, EC 5.1.3.3). Catalysed by aldose 1-epimerase: galM (KPNIH32_08325).
(2) alpha-D-Galactose => alpha-D-Galactose 1-phosphate. ATP + alpha-D-Galactose <=> ADP + alpha-D-Galactose 1-phosphate (R01092, EC 2.7.1.6). Catalysed by galactokinase: KPNIH32_08330.
(3) alpha-D-Galactose 1-phosphate + UDP-glucose <=> UDP-alpha-D-galactose + D-Glucose 1-phosphate. UDP-glucose + alpha-D-Galactose 1-phosphate <=> D-Glucose 1-phosphate + UDP-alpha-D-galactose (R00955, EC 2.7.7.12). Catalysed by UDPglucose--hexose-1-phosphate uridylyltransferase: KPNIH32_08335.
(4) UDP-alpha-D-galactose <=> UDP-glucose. UDP-glucose <=> UDP-alpha-D-galactose (R00291, EC 5.1.3.2). Catalysed by UDP-glucose 4-epimerase: KPNIH32_08340.

[Galactonate degradation, De Ley-Doudoroff pathway, galactonate => glycerate-3P (module M00552, complete in this genome)]
(1) D-Galactonate => 2-Dehydro-3-deoxy-D-galactonate. D-Galactonate <=> 2-Dehydro-3-deoxy-D-galactonate + H2O (R03033, EC 4.2.1.6). Catalysed by galactonate dehydratase: KPNIH32_27405.
(2) 2-Dehydro-3-deoxy-D-galactonate => 2-Dehydro-3-deoxy-6-phospho-D-galactonate. ATP + 2-Dehydro-3-deoxy-D-galactonate <=> ADP + 2-Dehydro-3-deoxy-6-phospho-D-galactonate (R03387, EC 2.7.1.58). Catalysed by 2-dehydro-3-deoxygalactonokinase: KPNIH32_03480, KPNIH32_27415.
(3) 2-Dehydro-3-deoxy-6-phospho-D-galactonate => D-Glyceraldehyde 3-phosphate. 2-Dehydro-3-deoxy-6-phospho-D-galactonate <=> Pyruvate + D-Glyceraldehyde 3-phosphate (R01064, EC 4.1.2.21). Catalysed by 2-dehydro-3-deoxyphosphogalactonate aldolase: KPNIH32_03485, KPNIH32_27410.
(4) D-Glyceraldehyde 3-phosphate => 3-Phospho-D-glyceroyl phosphate. D-Glyceraldehyde 3-phosphate + Orthophosphate + NAD+ <=> 3-Phospho-D-glyceroyl phosphate + NADH + H+ (R01061, EC 1.2.1.12). Catalysed by glyceraldehyde 3-phosphate dehydrogenase (phosphorylating): KPNIH32_10725, KPNIH32_12330, KPNIH32_13515.
(5) 3-Phospho-D-glyceroyl phosphate => 3-Phospho-D-glycerate. ATP + 3-Phospho-D-glycerate <=> ADP + 3-Phospho-D-glyceroyl phosphate (R01512, EC 2.7.2.3). Catalysed by phosphoglycerate kinase: KPNIH32_23120.

[Further reactions]
  UDP-alpha-D-galactose <=> UDP-alpha-D-galactofuranose (R00505, EC 5.4.99.9). Catalysed by UDP-galactopyranose mutase: KPNIH32_18265.
  D-Tagatose <=> D-Tagatose 6-phosphate. ATP + D-Tagatose <=> ADP + D-Tagatose 6-phosphate (R02927, EC 2.7.1.101). Catalysed by tagatose kinase: KPNIH32_24440.
  D-Tagatose 6-phosphate <=> D-Tagatose 1,6-bisphosphate. D-Tagatose 6-phosphate + ATP <=> D-Tagatose 1,6-bisphosphate + ADP (R03236, EC 2.7.1.11). Catalysed by 6-phosphofructokinase 1: KPNIH32_00240, KPNIH32_00395; 6-phosphofructokinase 2: KPNIH32_16040.
  D-Tagatose 1,6-bisphosphate <=> Glycerone phosphate + D-Glyceraldehyde 3-phosphate (R01069, EC 4.1.2.40). Catalysed by tagatose 1,6-diphosphate aldolase GatY/KbaY: kbaY (KPNIH32_24455); D-tagatose-1,6-bisphosphate aldolase subunit GatZ/KbaZ: KPNIH32_24475.
  D-Tagatose 6-phosphate <=> D-Tagatose 1,6-bisphosphate. CTP + D-Tagatose 6-phosphate <=> CDP + D-Tagatose 1,6-bisphosphate (R03237, EC 2.7.1.11). Catalysed by 6-phosphofructokinase 1: KPNIH32_00240, KPNIH32_00395; 6-phosphofructokinase 2: KPNIH32_16040.
  D-Tagatose 6-phosphate <=> D-Tagatose 1,6-bisphosphate. UTP + D-Tagatose 6-phosphate <=> UDP + D-Tagatose 1,6-bisphosphate (R03238, EC 2.7.1.11). Catalysed by 6-phosphofructokinase 1: KPNIH32_00240, KPNIH32_00395; 6-phosphofructokinase 2: KPNIH32_16040.
  D-Tagatose 6-phosphate <=> D-Tagatose 1,6-bisphosphate. ITP + D-Tagatose 6-phosphate <=> IDP + D-Tagatose 1,6-bisphosphate (R03239, EC 2.7.1.11). Catalysed by 6-phosphofructokinase 1: KPNIH32_00240, KPNIH32_00395; 6-phosphofructokinase 2: KPNIH32_16040.
  Galactitol => Galactitol 1-phosphate. Galactitol + Protein N(pi)-phospho-L-histidine <=> Galactitol 1-phosphate + Protein histidine (R05570, EC 2.7.1.200). Catalysed by galactitol PTS system EIIA component: KPNIH32_24480; galactitol PTS system EIIB component: KPNIH32_24485; galactitol PTS system EIIC component: gatC (KPNIH32_05220), KPNIH32_24490.
  Galactitol 1-phosphate => D-Tagatose 6-phosphate. Galactitol 1-phosphate + NAD+ <=> D-Tagatose 6-phosphate + NADH + H+ (R05571, EC 1.1.1.251). Catalysed by galactitol-1-phosphate 5-dehydrogenase: KPNIH32_24495.
  D-Galactose <=> D-Tagatose (R13545, EC 5.3.1.4). Catalysed by L-arabinose isomerase: KPNIH32_04140.
  Lactose => alpha-D-Glucose + D-Galactose. Lactose + H2O <=> alpha-D-Glucose + D-Galactose (R01678, EC 3.2.1.23). Catalysed by beta-galactosidase: lacZ (KPNIH32_12940), lacZ (KPNIH32_29275).
  alpha-D-Glucose <=> alpha-D-Glucose 6-phosphate. ATP + alpha-D-Glucose <=> ADP + alpha-D-Glucose 6-phosphate (R01786, EC 2.7.1.2). Catalysed by glucokinase: glk (KPNIH32_19565).
  Galactan => D-Galactose. Galactan + H2O <=> D-Galactose + Galactan (R01105, EC 3.2.1.23). Catalysed by beta-galactosidase: lacZ; beta-galactosidase: KPNIH32_06145.
  alpha-D-Galactosyl-(1->3)-1D-myo-inositol <=> D-Galactose + myo-Inositol. alpha-D-Galactosyl-(1->3)-1D-myo-inositol + H2O <=> myo-Inositol + D-Galactose (R01194, EC 3.2.1.22). Catalysed by alpha-galactosidase: KPNIH32_01900; alpha-galactosidase: KPNIH32_00295.
  Raffinose => Sucrose. Raffinose + H2O <=> D-Galactose + Sucrose (R01103, EC 3.2.1.22). Catalysed by alpha-galactosidase: KPNIH32_01900; alpha-galactosidase: KPNIH32_00295.
  Sucrose => D-Glucose + D-Fructose. Sucrose + H2O <=> D-Fructose + D-Glucose (R00801, EC 3.2.1.20, 3.2.1.26). Catalysed by alpha-glucosidase: KPNIH32_05695, KPNIH32_08780; beta-fructofuranosidase: KPNIH32_06940, KPNIH32_22620.
  Raffinose => Melibiose. Raffinose + H2O <=> Melibiose + D-Fructose (R02410, EC 3.2.1.26). Catalysed by beta-fructofuranosidase: KPNIH32_06940, KPNIH32_22620.
  Melibiose => D-Galactose + D-Glucose. Melibiose + H2O <=> D-Galactose + D-Glucose (R01101, EC 3.2.1.22). Catalysed by alpha-galactosidase: KPNIH32_01900; alpha-galactosidase: KPNIH32_00295.
  Stachyose => D-Galactose + Raffinose. Stachyose + H2O <=> Raffinose + D-Galactose (R03634, EC 3.2.1.22). Catalysed by alpha-galactosidase: KPNIH32_01900; alpha-galactosidase: KPNIH32_00295.
  Stachyose => D-Gal alpha 1->6D-Gal alpha 1->6D-Glucose. Stachyose + H2O <=> D-Gal alpha 1->6D-Gal alpha 1->6D-Glucose + D-Fructose (R03635, EC 3.2.1.26). Catalysed by beta-fructofuranosidase: KPNIH32_06940, KPNIH32_22620.
  D-Gal alpha 1->6D-Gal alpha 1->6D-Glucose => Melibiose + D-Galactose. D-Gal alpha 1->6D-Gal alpha 1->6D-Glucose + H2O <=> D-Galactose + Melibiose (R05549, EC 3.2.1.22). Catalysed by alpha-galactosidase: KPNIH32_01900; alpha-galactosidase: KPNIH32_00295.
  D-Glucose 1-phosphate <=> UDP-glucose. UTP + D-Glucose 1-phosphate <=> Diphosphate + UDP-glucose (R00289, EC 2.7.7.9). Catalysed by UTP--glucose-1-phosphate uridylyltransferase: KPNIH32_16155, KPNIH32_18400.
  D-Glucose 1-phosphate <=> alpha-D-Glucose 6-phosphate (R00959, EC 5.4.2.2). Catalysed by phosphoglucomutase: KPNIH32_08055.
  3-beta-D-Galactosyl-sn-glycerol <=> Glycerol + D-Galactose. 3-beta-D-Galactosyl-sn-glycerol + H2O <=> D-Galactose + Glycerol (R01104, EC 3.2.1.22). Catalysed by alpha-galactosidase: KPNIH32_01900; alpha-galactosidase: KPNIH32_00295.
  Epimelibiose <=> D-Mannose + D-Galactose. Epimelibiose + H2O <=> D-Mannose + D-Galactose (R01329, EC 3.2.1.22). Catalysed by alpha-galactosidase: KPNIH32_01900; alpha-galactosidase: KPNIH32_00295.
  Melibiitol <=> D-Sorbitol + D-Galactose. Melibiitol + H2O <=> D-Sorbitol + D-Galactose (R02926, EC 3.2.1.22). Catalysed by alpha-galactosidase: KPNIH32_01900; alpha-galactosidase: KPNIH32_00295.

[Compounds on the reference map, across all species]
UDP-glucose; D-Glucose; UDP-alpha-D-galactose; D-Fructose 6-phosphate; Sucrose; D-Fructose; D-Glucose 1-phosphate; Glycerone phosphate; Glycerol; D-Glyceraldehyde 3-phosphate; D-Galactose; myo-Inositol; D-Mannose; Lactose; alpha-D-Glucose; alpha-D-Galactose 1-phosphate; Raffinose; D-Glyceraldehyde; alpha-D-Glucose 6-phosphate; D-Sorbitol; D-Tagatose; D-Galactonate; alpha-D-Galactose; D-Tagatose 6-phosphate; D-Galactose 6-phosphate; N-Acetyl-D-galactosamine; 2-Dehydro-3-deoxy-D-galactonate; alpha-D-Galactosyl-(1->3)-1D-myo-inositol; 2-Dehydro-3-deoxy-6-phospho-D-galactonate; Stachyose; Galactitol; D-Galactosamine; D-Galactono-1,5-lactone; D-Galactono-1,4-lactone; UDP-alpha-D-galactofuranose; D-Tagatose 1,6-bisphosphate; Lactose 6'-phosphate; Melibiitol; Epimelibiose; 3-beta-D-Galactosyl-sn-glycerol; Melibiose; D-Gal alpha 1->6D-Gal alpha 1->6D-Glucose; Galactan; Galactitol 1-phosphate; N-Acetyl-D-galactosamine 6-phosphate; D-Galactosamine 6-phosphate

[Modules complete in this genome]
  Galactonate degradation, De Ley-Doudoroff pathway, galactonate => glycerate-3P (M00552)
  Galactose degradation, Leloir pathway, galactose => alpha-D-glucose-1P (M00632)
  UDP-Gal biosynthesis, Gal => UDP-Gal (M00554)
  UDP-Galf biosynthesis, UDP-Glc => UDP-Galf (M01004)

[Related pathways]
  Glycolysis / Gluconeogenesis; Pentose phosphate pathway; Pentose and glucuronate interconversions; Fructose and mannose metabolism; Amino sugar and nucleotide sugar metabolism
